# Polyketide sugar unit biosynthesis - Mycobacterium tuberculosis Haarlem/NITR202
KEGG pathway mtuh00523
Organism: Mycobacterium tuberculosis Haarlem/NITR202 (Prokaryotes > Bacteria > Actinomycetota > Mycobacterium)
The steps and any description are KEGG's general ones. This genome's genes are matched to them by orthology.
Class: Metabolism > Metabolism of terpenoids and polyketides

[dTDP-L-Rha biosynthesis, Glc-1P => dTDP-L-Rha (module M00793, complete in this genome)]
1) D-Glucose 1-phosphate => dTDP-glucose. dTTP + D-Glucose 1-phosphate <=> Diphosphate + dTDP-glucose (R02328, EC 2.7.7.24). Catalysed by glucose-1-phosphate thymidylyltransferase: I917_02370.
2) dTDP-glucose => dTDP-4-oxo-6-deoxy-D-glucose. dTDP-glucose <=> dTDP-4-oxo-6-deoxy-D-glucose + H2O (R06513, EC 4.2.1.46). Catalysed by dTDP-glucose 4,6-dehydratase: I917_24335.
3) dTDP-4-oxo-6-deoxy-D-glucose <=> dTDP-4-dehydro-beta-L-rhamnose (R06514, EC 5.1.3.13). Catalysed by dTDP-4-dehydrorhamnose 3,5-epimerase: I917_24340.
4) dTDP-4-dehydro-beta-L-rhamnose => dTDP-L-rhamnose. dTDP-L-rhamnose + NADP+ <=> dTDP-4-dehydro-beta-L-rhamnose + NADPH + H+ (R02777, EC 1.1.1.133). Catalysed by dTDP-4-dehydrorhamnose reductase: I917_22940.

[Further reactions]
- dTDP-6-deoxy-beta-L-talose <=> dTDP-L-rhamnose (R10279, EC 5.1.3.25). Catalysed by dTDP-L-rhamnose 4-epimerase: I917_03845.

[Modules complete in this genome]
- dTDP-L-Rha biosynthesis, Glc-1P => dTDP-L-Rha (M00793)
